tetracenomycin C biosynthesis in an organism or community that the file does not name
Subsystem of C_acetobutylicum (DriesClose/Validation-PaRMMoSaHN), a genome-scale metabolic model of an organism or community that the file does not name. It holds 3 reactions and 3 genes.

- H+ + Malonyl-CoA -> CO2 + Acetyl-CoA in the cytosol. malonyl-CoA carboxy-lyase (acetyl-CoA-forming) (EC 4.1.1.9), encoded by BCPNCO_10345 or BCPNCO_18235 or BCPNCO_19560.
- Methylmalonyl-CoA -> CO2 + Propionyl-CoA in the cytosol. Methylmalonyl-CoA carboxy-lyase (EC 4.1.1.9), encoded by BCPNCO_10345 or BCPNCO_18235 or BCPNCO_19560.
- H+ + L-methylmalonyl-CoA -> CO2 + Propionyl-CoA in the cytosol. methylmalonyl-CoA carboxy-lyase (EC 4.1.1.9), encoded by BCPNCO_10345 or BCPNCO_18235 or BCPNCO_19560.